2104.464 (emmamglass/PATHGENN): Phenylalanine metabolism
Organism: Mycoplasmoides pneumoniae
6 reactions and 5 genes.
The model file names no subsystems; reactions are grouped by the subsystem or pathway that their identifiers have in BiGG, VMH, KEGG or MetaCyc, so a group may be only a fragment of its pathway.
The model names genes by KEGG entries, such as mdv:C5Q96_00430. These are probably homologs, not this organism's own genes.

1. Phenylalanine Transaminase, EC 2.6.1.1, 2.6.1.5, 2.6.1.57
   Phenylpyruvate + L-Glutamate <=> L-Phenylalanine + 2-Oxoglutarate  (cytosol)
   Genes: mdv:C5Q96_00430

2. 2,3-Dehydroadipyl-Coa Hydratase, EC 4.2.1.17
   (3S)-3-Hydroxyadipyl-CoA <=> 5-Carboxy-2-pentenoyl-CoA + H2O  (cytosol)
   Genes: dex:HWD60_13890

3. 2-phenylacetamide amidohydrolase, EC 3.5.1.4
   2-Phenylacetamide + H2O + H+ <=> NH3 + PACT  (cytosol)
   Genes: lagg:B0E33_10030

4. Phenylacetate-Coa Ligase, EC 6.2.1.30
   PACT + ATP + CoA => Phenylacetyl-CoA + PPi + AMP + 2 H+  (cytosol)
   Genes: dba:Dbac_1405

5. 2-hydroxy-6-ketononotrienedioate hydrolase, EC 3.7.1.-, 3.7.1.14
   2-Hydroxy-6-ketononatrienedioate + H2O => Oxopent-4-enoate + H+ + Fumarate  (cytosol)
   Genes: ise:JBKA6_1391

6. 2-Hydroxy-6-Oxonona-2,4-Diene-1,9-Dioate Succinylhydrolase, EC 3.7.1.-, 3.7.1.14
   2-Hydroxy-6-oxonona-2,4-diene-1,9-dioate + H2O => Succinate + H+ + Oxopent-4-enoate  (cytosol)
   Genes: ise:JBKA6_1391

Genes: mdv:C5Q96_00430, dex:HWD60_13890, dba:Dbac_1405, lagg:B0E33_10030, ise:JBKA6_1391